purine metabolism, 5-aminoimidazole ribonucleotide biosynthesis in an organism or community that the file does not name
Subsystem of new_model_v2 (LewisLabUCSD/celegans_reconciliation), a genome-scale metabolic model of an organism or community that the file does not name. It holds 5 reactions and 3 genes.

reaction | equation | compartment | EC | gene rule | PMID
PRAGS_c: Phosphoribosylamine--glycine ligase | ATP + 5-Phospho-beta-D-ribosylamine + Glycine => ADP + 2 H+ + Phosphate + N1-(5-Phospho-D-ribosyl)glycinamide | cytosol | 6.3.4.13 | F38B6.4 | -
GARFT_c: Phosphoribosylglycinamide formyltransferase | N1-(5-Phospho-D-ribosyl)glycinamide + 10-Formyltetrahydrofolate <=> H+ + 5,6,7,8-Tetrahydrofolate + N2-Formyl-N1-(5-phospho-D-ribosyl)glycinamide | cytosol | 2.1.2.2 | F38B6.4 | -
PRFGS_c: phosphoribosylformylglycinamidine synthetase | ATP + H2O + L-Glutamine + N2-Formyl-N1-(5-phospho-D-ribosyl)glycinamide => ADP + 2 H+ + Phosphate + L-Glutamate + 2-(Formamido)-N1-(5-phospho-D-ribosyl)acetamidine | cytosol | 6.3.5.3 | F10F2.2 | -
PRAIS_c: phosphoribosylformylglycinamidine cyclo-ligase | ATP + 2-(Formamido)-N1-(5-phospho-D-ribosyl)acetamidine => ADP + 2 H+ + Phosphate + 5-amino-1-(5-phospho-D-ribosyl)imidazole | cytosol | 6.3.3.1 | F38B6.4 | -
GLUPRT_c: Amidophosphoribosyltransferase | Diphosphate + L-Glutamate + 5-Phospho-beta-D-ribosylamine <=> H2O + 5-Phospho-alpha-D-ribose 1-diphosphate + L-Glutamine | cytosol | 2.4.2.14 | T04A8.5 | -

Genes: T04A8.5, F10F2.2, F38B6.4